# Cardiolipin Biosynthesis CL(18:0/20:5(5Z,8Z,11Z,14Z,17Z)/22:6(4Z,7Z,10Z,13Z,16Z,19Z)/20:5(5Z,8Z,11Z,14Z,17Z)) (SMP0651191)

Organism: Rattus norvegicus
Category: Metabolite Pathway / Metabolic

## Description
Cardiolipin (CL) is an important component of the inner mitochondrial membrane where it constitutes about 20% of the total lipid composition. It is essential for the optimal function of numerous enzymes that are involved in mitochondrial energy metabolism (Wikipedia). Cardiolipin biosynthesis occurs mainly in the mitochondria, but there also exists an alternative synthesis route for CDP-diacylglycerol that takes place in the endoplasmic reticulum. This second route may supplement this pathway. All membrane-localized enzymes are coloured dark green in the image. First, dihydroxyacetone phosphate (or glycerone phosphate) from glycolysis is used by the cytosolic enzyme glycerol-3-phosphate dehydrogenase [NAD(+)] to synthesize sn-glycerol 3-phosphate. Second, the mitochondrial outer membrane enzyme glycerol-3-phosphate acyltransferase esterifies an acyl-group to the sn-1 position of sn-glycerol 3-phosphate to form 1-acyl-sn-glycerol 3-phosphate (lysophosphatidic acid or LPA). Third, the enzyme 1-acyl-sn-glycerol-3-phosphate acyltransferase converts LPA into phosphatidic acid (PA or 1,2-diacyl-sn-glycerol 3-phosphate) by esterifying an acyl-group to the sn-2 position of the glycerol backbone. PA is then transferred to the inner mitochondrial membrane to continue cardiolipin synthesis. Fourth, magnesium-dependent phosphatidate cytidylyltransferase catalyzes the conversion of PA into CDP-diacylglycerol. Fifth, CDP-diacylglycerol--glycerol-3-phosphate 3-phosphatidyltransferase synthesizes phosphatidylglycerophosphate (PGP). Sixth, phosphatidylglycerophosphatase and protein-tyrosine phosphatase dephosphorylates PGP to form phosphatidylglycerol (PG). Last, cardiolipin synthase catalyzes the synthesis of cardiolipin by transferring a phosphatidyl group from a second CDP-diacylglycerol to PG. It requires a divalent metal cation cofactor.

## References
PMID 15057822, PMID 22673903, PMID 15489334, PMID 15632090